Oxidative Phosphorylation in Escherichia coli (genome 562.25386)
Subsystem of BiGGr 562_25386, a genome-scale metabolic model of Escherichia coli (genome 562.25386). It holds 49 reactions and 94 genes.
The model file names no subsystems; reactions are grouped by the subsystem or pathway that their identifiers have in BiGG, VMH, KEGG or MetaCyc, so a group may be only a fragment of its pathway.

reaction | equation | compartment | EC | gene rule | PMID
glycerol-3-phosphate dehydrogenase (ubiquinone-8) | sn-glycerol 3-phosphate(2-) + ubiquinone-8 → glycerone phosphate(2-) + ubiquinol-8 | cytosol | - | (DIDIGFBI_03856 and DIDIGFBI_03855 and DIDIGFBI_03854) or DIDIGFBI_00415 | -
gamma-butyrobetainyl-CoA: carnitine CoA transferase | gamma-butyrobetainyl-CoA(3-) + (R)-carnitine ⇌ (R)-carnitinyl-CoA(3-) + 4-(trimethylammonio)butanoate | cytosol | 2.8.3.21 | DIDIGFBI_01595 | -
crotonobetainyl-CoA: carnitine CoA transferase | (R)-carnitine + (E)-4-(trimethylammonio)but-2-enoyl-CoA(3-) ⇌ (R)-carnitinyl-CoA(3-) + (E)-4-(trimethylammonio)but-2-enoate | cytosol | 2.8.3.21 | DIDIGFBI_01595 | -
Carnityl-CoA dehydratse | (R)-carnitinyl-CoA(3-) ⇌ (E)-4-(trimethylammonio)but-2-enoyl-CoA(3-) + H2O | cytosol | 4.2.1.149 | DIDIGFBI_01593 | -
carnitine-CoA racemase | (R)-carnitinyl-CoA(3-) ⇌ (S)-carnitinyl-CoA(3-) | cytosol | 5.1.1 | DIDIGFBI_01593 | -
Crotonobetaine-CoA Ligase | ATP(4-) + coenzyme A(4-) + (E)-4-(trimethylammonio)but-2-enoate → ADP(3-) + (E)-4-(trimethylammonio)but-2-enoyl-CoA(3-) + phosphate | cytosol | - | DIDIGFBI_01594 | -
ATP synthase (four protons for one ATP) (periplasm) | ADP(3-) [cytosol] + 4 hydron [periplasm] + phosphate [cytosol] ⇌ ATP(4-) [cytosol] + H2O [cytosol] + 3 hydron [cytosol] | several | 3.6.3.14 | (DIDIGFBI_00818 and DIDIGFBI_00810 and DIDIGFBI_00812 and DIDIGFBI_00814 and DIDIGFBI_00813 and DIDIGFBI_00811 and DIDIGFBI_00817 and DIDIGFBI_00815 and DIDIGFBI_00816) or (DIDIGFBI_00810 and DIDIGFBI_00812 and DIDIGFBI_00814 and DIDIGFBI_00813 and DIDIGFBI_00811 and DIDIGFBI_00817 and DIDIGFBI_00815 and DIDIGFBI_00816) | -
polyphosphate kinase | ATP(4-) + diphosphate(3-) → ADP(3-) + triphosphate(4-) | cytosol | - | DIDIGFBI_04092 | -
polyphosphate kinase | ATP(4-) + phosphate → ADP(3-) + diphosphate(3-) | cytosol | - | DIDIGFBI_04092 | -
D-Carnitine-CoA Ligase | ATP(4-) + coenzyme A(4-) + (S)-carnitine → ADP(3-) + (S)-carnitinyl-CoA(3-) + phosphate | cytosol | - | DIDIGFBI_01594 | -
Carnitine-CoA Ligase | ATP(4-) + coenzyme A(4-) + (R)-carnitine → ADP(3-) + (R)-carnitinyl-CoA(3-) + phosphate | cytosol | - | DIDIGFBI_01596 | -
NADH dehydrogenase (demethylmenaquinone-8 & 0 protons) | 2-demethylmenaquinone-8 + hydron + NADH(2-) → 2-demethylmenaquinol-8 + NAD(1-) | cytosol | - | DIDIGFBI_02638 or DIDIGFBI_02536 or DIDIGFBI_01603 or DIDIGFBI_00788 | -
Trimethylamine N-oxide reductase (demethylmenaquinol 8) | 2-demethylmenaquinol-8 + hydron + trimethylamine N-oxide → 2-demethylmenaquinone-8 + H2O + trimethylammonium | cytosol | - | DIDIGFBI_02428 and DIDIGFBI_02429 and DIDIGFBI_02427 | -
glycerol-3-phosphate dehydrogenase (demethylmenaquinone-8) | 2-demethylmenaquinone-8 + sn-glycerol 3-phosphate(2-) → 2-demethylmenaquinol-8 + glycerone phosphate(2-) | cytosol | 1.1.99.5 | DIDIGFBI_03856 and DIDIGFBI_03855 and DIDIGFBI_03854 | -
Dimethyl sulfoxide reductase (Demethylmenaquinol 8) | 2-demethylmenaquinol-8 + dimethyl sulfoxide → 2-demethylmenaquinone-8 + dimethyl sulfide + H2O | cytosol | - | DIDIGFBI_02428 and DIDIGFBI_02429 and DIDIGFBI_02427 | -
NADPH Quinone Reductase (2-Demethylmenaquinone-8) | 2-demethylmenaquinone-8 + hydron + NADPH(4-) → 2-demethylmenaquinol-8 + NADP(3-) | cytosol | - | DIDIGFBI_00005 | -
Trimethylamine N-oxide reductase (demethylmenaquinol 8) (periplasm) | 2-demethylmenaquinol-8 [cytosol] + hydron [periplasm] + trimethylamine N-oxide [periplasm] → 2-demethylmenaquinone-8 [cytosol] + H2O [periplasm] + trimethylammonium [periplasm] | several | - | (DIDIGFBI_02529 and DIDIGFBI_02528) or (DIDIGFBI_03474 and DIDIGFBI_03475) | -
Hydrogenase (Demethylmenaquinone-8: 2 protons) (periplasm) | 2-demethylmenaquinone-8 [cytosol] + dihydrogen [cytosol] + 2 hydron [cytosol] → 2-demethylmenaquinol-8 [cytosol] + 2 hydron [periplasm] | several | 1.18.99.1 | (DIDIGFBI_02506 and DIDIGFBI_02507 and DIDIGFBI_02505) or (DIDIGFBI_04981 and DIDIGFBI_04984 and DIDIGFBI_04983 and DIDIGFBI_04982) | -
Dimethyl sulfoxide reductase (Demethylmenaquinol 8) (periplasm) | 2-demethylmenaquinol-8 [cytosol] + dimethyl sulfoxide [periplasm] → 2-demethylmenaquinone-8 [cytosol] + dimethyl sulfide [periplasm] + H2O [periplasm] | several | - | DIDIGFBI_03474 and DIDIGFBI_03475 | -
NADH dehydrogenase (demethylmenaquinone-8 & 3 protons) (periplasm) | 2-demethylmenaquinone-8 [cytosol] + 4 hydron [cytosol] + NADH(2-) [cytosol] → 2-demethylmenaquinol-8 [cytosol] + 3 hydron [periplasm] + NAD(1-) [cytosol] | several | 1.6.5.3 | DIDIGFBI_03887 and DIDIGFBI_03885 and DIDIGFBI_03892 and DIDIGFBI_03890 and DIDIGFBI_03886 and DIDIGFBI_03896 and DIDIGFBI_03884 and DIDIGFBI_03895 and DIDIGFBI_03891 and DIDIGFBI_03889 and DIDIGFBI_03894 and DIDIGFBI_03888 and DIDIGFBI_03893 | -
NAD(P) transhydrogenase (periplasm) | 2 hydron [periplasm] + NADH(2-) [cytosol] + NADP(3-) [cytosol] → 2 hydron [cytosol] + NAD(1-) [cytosol] + NADPH(4-) [cytosol] | several | 1.6.1.1 | DIDIGFBI_03199 and DIDIGFBI_03200 | -
NADH dehydrogenase (menaquinone-8 & 0 protons) | hydron + menaquinone-8 + NADH(2-) → menaquinol-8 + NAD(1-) | cytosol | - | DIDIGFBI_02638 or DIDIGFBI_00788 or DIDIGFBI_01603 or DIDIGFBI_02536 | -
Dimethyl sulfoxide reductase (Menaquinol 8) | dimethyl sulfoxide + menaquinol-8 → dimethyl sulfide + H2O + menaquinone-8 | cytosol | - | (DIDIGFBI_03186 and DIDIGFBI_03187 and DIDIGFBI_03185 and DIDIGFBI_03184) or (DIDIGFBI_02428 and DIDIGFBI_02429 and DIDIGFBI_02427) | -
glycerol-3-phosphate dehydrogenase (menaquinone-8) | sn-glycerol 3-phosphate(2-) + menaquinone-8 → glycerone phosphate(2-) + menaquinol-8 | cytosol | - | DIDIGFBI_03856 and DIDIGFBI_03855 and DIDIGFBI_03854 | -
Trimethylamine N-oxide reductase (menaquinol 8) | hydron + menaquinol-8 + trimethylamine N-oxide → H2O + menaquinone-8 + trimethylammonium | cytosol | - | (DIDIGFBI_02428 and DIDIGFBI_02429 and DIDIGFBI_02427) or (DIDIGFBI_03186 and DIDIGFBI_03187 and DIDIGFBI_03185 and DIDIGFBI_03184) | -
Hydrogenase (menaquinone8: 2 protons) (periplasm) | dihydrogen [cytosol] + 2 hydron [cytosol] + menaquinone-8 [cytosol] → 2 hydron [periplasm] + menaquinol-8 [cytosol] | several | - | (DIDIGFBI_02506 and DIDIGFBI_02507 and DIDIGFBI_02505) or (DIDIGFBI_04981 and DIDIGFBI_04984 and DIDIGFBI_04983 and DIDIGFBI_04982) | -
Trimethylamine N-oxide reductase (menaquinol 8) (periplasm) | hydron [periplasm] + menaquinol-8 [cytosol] + trimethylamine N-oxide [periplasm] → H2O [periplasm] + menaquinone-8 [cytosol] + trimethylammonium [periplasm] | several | - | (DIDIGFBI_02529 and DIDIGFBI_02528) or (DIDIGFBI_03474 and DIDIGFBI_03475) | -
L-Lactate dehydrogenase (menaquinone) | (S)-lactate + menaquinone-8 → menaquinol-8 + pyruvate | cytosol | 1.1.2.3 | (DIDIGFBI_01853 and DIDIGFBI_01855 and DIDIGFBI_01854) or DIDIGFBI_00604 | -
Dimethyl sulfoxide reductase (Menaquinol 8) (periplasm) | dimethyl sulfoxide [periplasm] + menaquinol-8 [cytosol] → dimethyl sulfide [periplasm] + H2O [periplasm] + menaquinone-8 [cytosol] | several | - | DIDIGFBI_03474 and DIDIGFBI_03475 | -
NADPH Quinone Reductase (Menaquinone-8) | hydron + menaquinone-8 + NADPH(4-) → menaquinol-8 + NADP(3-) | cytosol | - | DIDIGFBI_00005 | -
cytochrome oxidase bd (menaquinol-8: 2 protons) (periplasm) | 2 hydron [cytosol] + menaquinol-8 [cytosol] + 0.5 dioxygen [cytosol] → H2O [cytosol] + 2 hydron [periplasm] + menaquinone-8 [cytosol] | several | - | DIDIGFBI_02511 and DIDIGFBI_02512 | -
NADH dehydrogenase (menaquinone-8 & 3 protons) (periplasm) | 4 hydron [cytosol] + menaquinone-8 [cytosol] + NADH(2-) [cytosol] → 3 hydron [periplasm] + menaquinol-8 [cytosol] + NAD(1-) [cytosol] | several | 1.6.5.3 | DIDIGFBI_03887 and DIDIGFBI_03885 and DIDIGFBI_03892 and DIDIGFBI_03890 and DIDIGFBI_03886 and DIDIGFBI_03896 and DIDIGFBI_03884 and DIDIGFBI_03895 and DIDIGFBI_03891 and DIDIGFBI_03889 and DIDIGFBI_03894 and DIDIGFBI_03888 and DIDIGFBI_03893 | -
quinol monooxygenase (menaquinol 8) | menaquinol-8 + 2 dioxygen → 2 hydron + menaquinone-8 + 2 superoxide | cytosol | - | DIDIGFBI_00006 | -
nitrite Reductase (NADH) | 5 hydron + 3 NADH(2-) + nitrite → 2 H2O + 3 NAD(1-) + ammonium | cytosol | 1.7.1.15, 1.7.1.4 | DIDIGFBI_00357 and DIDIGFBI_00356 | -
NAD transhydrogenase | NAD(1-) + NADPH(4-) → NADH(2-) + NADP(3-) | cytosol | 1.6.1.1, 1.6.1.2, 1.6.1.3 | DIDIGFBI_01045 | -
NADH dehydrogenase (ubiquinone-8 ) | hydron + NADH(2-) + ubiquinone-8 → NAD(1-) + ubiquinol-8 | cytosol | - | DIDIGFBI_02638 or DIDIGFBI_01603 or DIDIGFBI_00788 or DIDIGFBI_02536 | -
NADH dehydrogenase (ubiquinone-8 & 3 protons) (periplasm) | 4 hydron [cytosol] + NADH(2-) [cytosol] + ubiquinone-8 [cytosol] → 3 hydron [periplasm] + NAD(1-) [cytosol] + ubiquinol-8 [cytosol] | several | 1.6.5.3 | DIDIGFBI_04779 | -
cytochrome oxidase bd (ubiquinol-8: 2 protons) (periplasm) | 2 hydron [cytosol] + 0.5 dioxygen [cytosol] + ubiquinol-8 [cytosol] → H2O [cytosol] + 2 hydron [periplasm] + ubiquinone-8 [cytosol] | several | - | (DIDIGFBI_02511 and DIDIGFBI_02512) or (DIDIGFBI_02234 and DIDIGFBI_02233 and DIDIGFBI_02235) | -
NADPH Quinone Reductase (Ubiquinone-8) | hydron + NADPH(4-) + ubiquinone-8 → NADP(3-) + ubiquinol-8 | cytosol | - | DIDIGFBI_00005 | -
hydrogenase (ubiquinone-8: 2 protons) (periplasm) | dihydrogen [cytosol] + 2 hydron [cytosol] + ubiquinone-8 [cytosol] → 2 hydron [periplasm] + ubiquinol-8 [cytosol] | several | - | (DIDIGFBI_02506 and DIDIGFBI_02507 and DIDIGFBI_02505) or (DIDIGFBI_04981 and DIDIGFBI_04984 and DIDIGFBI_04983 and DIDIGFBI_04982) or (DIDIGFBI_04542 and DIDIGFBI_04543 and DIDIGFBI_04544 and DIDIGFBI_04540 and DIDIGFBI_04541 and DIDIGFBI_04539) | -
cytochrome oxidase bo3 (ubiquinol-8: 4 protons) (periplasm) | 4 hydron [cytosol] + 0.5 dioxygen [cytosol] + ubiquinol-8 [cytosol] → H2O [cytosol] + 4 hydron [periplasm] + ubiquinone-8 [cytosol] | several | - | DIDIGFBI_01968 and DIDIGFBI_01967 and DIDIGFBI_01965 and DIDIGFBI_01966 | -
formate dehydrogenase (quinone-8) (periplasm) | formate [periplasm] + 2 hydron [cytosol] + ubiquinone-8 [cytosol] → CO2 [periplasm] + hydron [periplasm] + ubiquinol-8 [cytosol] | several | - | (DIDIGFBI_00970 and DIDIGFBI_00972 and DIDIGFBI_00969) or (DIDIGFBI_03036 and DIDIGFBI_03039 and DIDIGFBI_03038) | -
Formate Dehydrogenase (menaquinone-8) (periplasm) | formate [periplasm] + 2 hydron [cytosol] + menaquinone-8 [cytosol] → CO2 [periplasm] + hydron [periplasm] + menaquinol-8 [cytosol] | several | - | (DIDIGFBI_03036 and DIDIGFBI_03039 and DIDIGFBI_03038) or (DIDIGFBI_00970 and DIDIGFBI_00972 and DIDIGFBI_00969) | -
pyruvate oxidase | H2O + pyruvate + ubiquinone-8 → acetate + CO2 + ubiquinol-8 | cytosol | - | DIDIGFBI_02372 | -
Glucose dehydrogenase (ubiquinone-8 as acceptor) (periplasm) | D-glucopyranose [periplasm] + H2O [periplasm] + ubiquinone-8 [cytosol] → D-gluconate [periplasm] + hydron [periplasm] + ubiquinol-8 [cytosol] | several | - | DIDIGFBI_01676 or DIDIGFBI_02338 | -
L-Lactate dehydrogenase (ubiquinone) | (S)-lactate + ubiquinone-8 → pyruvate + ubiquinol-8 | cytosol | 1.1.2.3 | (DIDIGFBI_01855 and DIDIGFBI_01853 and DIDIGFBI_01854) or DIDIGFBI_00604 | -
D-lactate dehydrogenase | (R)-lactate + ubiquinone-8 → pyruvate + ubiquinol-8 | cytosol | - | DIDIGFBI_03747 | -
quinol monooxygenase (Ubiquinol-8) | 2 dioxygen + ubiquinol-8 → 2 hydron + 2 superoxide + ubiquinone-8 | cytosol | - | DIDIGFBI_00006 | -
succinate dehydrogenase (irreversible) | ubiquinone-8 + succinate(2-) → fumarate(2-) + ubiquinol-8 | cytosol | - | DIDIGFBI_02222 and DIDIGFBI_02223 and DIDIGFBI_02224 and DIDIGFBI_02225 | -

Genes: DIDIGFBI_03856, DIDIGFBI_03855, DIDIGFBI_03854, DIDIGFBI_00415, DIDIGFBI_02372, DIDIGFBI_02638, DIDIGFBI_02536, DIDIGFBI_01603, DIDIGFBI_00788, DIDIGFBI_03186, DIDIGFBI_03187, DIDIGFBI_03185, DIDIGFBI_03184, DIDIGFBI_02428, DIDIGFBI_02429, DIDIGFBI_02427, DIDIGFBI_01595, DIDIGFBI_01593, DIDIGFBI_01045, DIDIGFBI_00357, DIDIGFBI_00356, DIDIGFBI_03199, DIDIGFBI_03200, DIDIGFBI_02529, DIDIGFBI_02528, DIDIGFBI_03474, DIDIGFBI_03475, DIDIGFBI_00818, DIDIGFBI_00810, DIDIGFBI_00812, DIDIGFBI_00814, DIDIGFBI_00813, DIDIGFBI_00811, DIDIGFBI_00817, DIDIGFBI_00815, DIDIGFBI_00816, DIDIGFBI_01676, DIDIGFBI_02338, DIDIGFBI_02506, DIDIGFBI_02507, DIDIGFBI_02505, DIDIGFBI_04981, DIDIGFBI_04984, DIDIGFBI_04983, DIDIGFBI_04982, DIDIGFBI_02511, DIDIGFBI_02512, DIDIGFBI_02234, DIDIGFBI_02233, DIDIGFBI_02235, DIDIGFBI_01853, DIDIGFBI_01855, DIDIGFBI_01854, DIDIGFBI_00604, DIDIGFBI_00005, DIDIGFBI_04092, DIDIGFBI_03747, DIDIGFBI_00006, DIDIGFBI_04542, DIDIGFBI_04543, DIDIGFBI_04544, DIDIGFBI_04540, DIDIGFBI_04541, DIDIGFBI_04539, DIDIGFBI_01968, DIDIGFBI_01967, DIDIGFBI_01965, DIDIGFBI_01966, DIDIGFBI_02222, DIDIGFBI_02223, DIDIGFBI_02224, DIDIGFBI_02225, DIDIGFBI_04779, DIDIGFBI_03887, DIDIGFBI_03885, DIDIGFBI_03892, DIDIGFBI_03890, DIDIGFBI_03886, DIDIGFBI_03896, DIDIGFBI_03884, DIDIGFBI_03895, DIDIGFBI_03891, DIDIGFBI_03889, DIDIGFBI_03894, DIDIGFBI_03888, DIDIGFBI_03893, DIDIGFBI_01594, DIDIGFBI_01596, DIDIGFBI_00970, DIDIGFBI_00972, DIDIGFBI_00969, DIDIGFBI_03036, DIDIGFBI_03039, DIDIGFBI_03038